Alanine and Aspartate Metabolism in Acetivibrio cellulolyticus CD2
Subsystem of EMBL GEMs Acetivibrio cellulolyticus CD2, a genome-scale metabolic model of Acetivibrio cellulolyticus CD2. It holds 7 reactions and 11 genes.
The model file names no subsystems; reactions are grouped by the subsystem or pathway that their identifiers have in BiGG, VMH, KEGG or MetaCyc, so a group may be only a fragment of its pathway.

1. Alanine racemase, EC 5.1.1.1
   L-Alanine <=> D-Alanine  (cytosol)
   Genes: WP_010246044.1

2. L-alanine transaminase, EC 2.6.1.2
   2-Oxoglutarate + L-Alanine <=> L-Glutamate + Pyruvate  (cytosol)
   Genes: WP_010248278.1 or WP_010249813.1

3. Aspartate transaminase, EC 2.6.1.1
   2-Oxoglutarate + L-Aspartate <=> L-Glutamate + Oxaloacetate  (cytosol)
   Genes: WP_010247183.1 or WP_010250355.1 or WP_010251954.1 or WP_010252391.1

4. Asparagine synthase (glutamine-hydrolysing), EC 6.3.5.4
   L-Aspartate + ATP + L-Glutamine + H2O => AMP + L-Asparagine + L-Glutamate + H+ + Diphosphate  (cytosol)
   Genes: WP_026073999.1

5. Asparagine synthetase, EC 6.3.1.1
   L-Aspartate + ATP + Ammonium => AMP + L-Asparagine + H+ + Diphosphate  (cytosol)
   Genes: WP_010251378.1

6. L-aspartate oxidase, EC 1.4.3.2
   L-Aspartate + H2O + O2 => Hydrogen peroxide + Ammonium + Oxaloacetate  (cytosol)
   Genes: WP_026073758.1

7. L-aspartase, EC 4.3.1.1
   L-Aspartate => Fumarate + Ammonium  (cytosol)
   Genes: WP_010249743.1

Genes: WP_010246044.1, WP_010248278.1, WP_010249813.1, WP_026073999.1, WP_010251378.1, WP_026073758.1, WP_010249743.1, WP_010247183.1, WP_010250355.1, WP_010251954.1, WP_010252391.1